Path2Models BMID000000141537: Linoleic acid metabolism
Organism: Penicillium chrysogenum (strain ATCC 28089 / DSM 1075 / Wisconsin 54-1255)
2 reactions and 3 genes.
The model assigns no subsystems; reactions are grouped by the KEGG pathway of their KEGG reaction, so a group may be only a fragment of its pathway. Arrows are two-way because the pipeline did not curate directions.

reaction | equation | compartment | EC | gene rule | PMID
MNXR42531_i: 13-HODE:NAD+ oxidoreductase | H(+) + NADH(2-) + 13-KODE ⇌ NAD(+) + 13(S)-HODE | intracellular | - | Pc21g09380 | -
MNXR48787_i: Phosphatidylcholine 2-acylhydrolase | linoleate + 1-acylglycerophosphocholine ⇌ a 1,2-diacyl-sn-glycero-3-phosphocholine + H2O | intracellular | 3.1.1.4 | Pc16g07520 or Pc20g14260 | -